AGORA2 Escherichia coli AA86: Citric acid cycle
Organism: Escherichia coli AA86
26 reactions and 48 genes.

reaction | equation | compartment | EC | gene rule | PMID
ACONTa: aconitase (half-reaction A, Citrate hydro-lyase) | Citrate <-> cis-Aconitate + H2O | cytosol | 4.2.1.3 | ECAA86_RS20510 or (ECAA86_RS15005 and ECAA86_RS15005) | -
ACONTb: aconitase (half-reaction B, Isocitrate hydro-lyase) | cis-Aconitate + H2O <-> Isocitrate | cytosol | 4.2.1.3 | ECAA86_RS20510 or (ECAA86_RS15005 and ECAA86_RS15005) | -
ICDHxi: isocitrate dehydrogenase NAD irreversible | Isocitrate + NAD+ -> 2-Oxoglutarate + CO2 + NADH | cytosol | - | - | -
r0163c: 2-oxoglutarate dehydrogenase | 2-Oxoglutarate + H+ + Thiamine diphosphate -> 3-Carboxy-1-hydroxypropyl-ThPP + CO2 | cytosol | 1.2.4.2 | 1004153.3.244_13.peg or 1004153.3.4399_11.peg or 1004153.3.4400_12.peg or 1004153.3.4401_13.peg or 1004153.3.769_11.peg or 1004153.3.770_12.peg | -
3CARLPDH: 3-Carboxy-1-hydroxypropyl-ThPP:lipoamide | 3-Carboxy-1-hydroxypropyl-ThPP + lipoamide <-> S-Succinyldihydrolipoamide + Thiamine diphosphate | cytosol | 1.2.4.2 | 1004153.3.244_13.peg or 1004153.3.4399_11.peg or 1004153.3.4400_12.peg or 1004153.3.4401_13.peg or 1004153.3.769_11.peg or 1004153.3.770_12.peg | -
ICDHy: Isocitrate Dehydrogenase (NADP) | Isocitrate + NADP+ -> 2-Oxoglutarate + CO2 + NADPH | cytosol | 1.1.1.42 | 1004153.3.1266_7.peg or 1004153.3.1341_7.peg | -
ICL: Isocitrate lyase | Isocitrate -> glyoxylate + Succinate | cytosol | 4.1.3.1 | 1004153.3.4345_41.peg | -
SUCD1i: succinate dehydrogenase | FAD + Succinate -> FADH2 + Fumarate | cytosol | - | - | -
FRD2: fumarate reductase | Fumarate + Menaquinol 8 -> Menaquinone 8 + Succinate | cytosol | 1.3.99.1 | 1004153.3.4528_26.peg or 1004153.3.4529_24.peg | -
MDH3: Malate dehydrogenase (menaquinone 8 as acceptor) | L-malate + Menaquinone 8 -> Menaquinol 8 + Oxaloacetate | cytosol | 1.1.5.4 | 1004153.3.2404_40.peg | -
MDH: Malate Dehydrogenase | L-malate + NAD+ <-> H+ + NADH + Oxaloacetate | cytosol | 1.1.1.299, 1.1.1.37 | 1004153.3.3243_38.peg or 1004153.3.3458_38.peg or 1004153.3.4406_38.peg or 1004153.3.842_38.peg | -
OAACLi: ITP oxaloacetate carboxy lyase adding ITP phosphoenolpyruvate forming, irreversible | ITP(3-) + Oxaloacetate -> CO2 + IDP(3-) + Phosphoenolpyruvate | cytosol | - | ECAA86_RS04165 or WP_000050156.1 | -
OAASr: Oxaloacetate synthase, reversible | Citrate + CoA + H+ <-> Acetyl-CoA + H2O + Oxaloacetate | cytosol | 2.3.3.1, 2.3.3.3, 4.1.3.7 | 1004153.3.763.peg | -
PPCK: phosphoenolpyruvate carboxykinase | ATP + Oxaloacetate -> ADP + CO2 + Phosphoenolpyruvate | cytosol | 4.1.1.49 | ECAA86_RS05390 | -
SUCDimq: succinate dehydrogenase (irreversible) (menaquinone8) | Menaquinone 8 + Succinate -> Fumarate + Menaquinol 8 | cytosol | - | 1004153.3.765_29.peg or 1004153.3.766_33.peg | -
FRD3: fumarate reductase | 2-Demethylmenaquinol 8 + Fumarate -> 2-Demethylmenaquinone 8 + Succinate | cytosol | 1.3.99.1 | 1004153.3.4528_26.peg or 1004153.3.4529_24.peg | -
SUCDi: succinate dehydrogenase (irreversible) | Ubiquinone-8 + Succinate -> Fumarate + Ubiquinol-8 | cytosol | 1.3.5.2 | 1004153.3.765_29.peg or 1004153.3.766_33.peg | -
FRD7: fumarate reductase | Fumarate + Ubiquinol-8 -> Ubiquinone-8 + Succinate | cytosol | 1.3.99.1 | - | -
SUCOAS: succinyl-CoA synthetase (ADP-forming) | ATP + CoA + Succinate <-> ADP + phosphate + Succinyl-CoA | cytosol | 6.2.1.5 | 1004153.3.4402_21.peg or 1004153.3.4403_21.peg or 1004153.3.4404_20.peg or 1004153.3.771_21.peg or 1004153.3.772_20.peg | -
r0556ci: succinyl-CoA:enzyme N6-(dihydrolipoyl)lysine S-succinyltransferase, irreversible | dihydrolipoamide + Succinyl-CoA -> S-Succinyldihydrolipoamide + CoA | cytosol | - | 1004153.3.244_13.peg or 1004153.3.4399_11.peg or 1004153.3.4400_12.peg or 1004153.3.4401_13.peg or 1004153.3.769_11.peg or 1004153.3.770_12.peg | -
FUM: Fumarase | Fumarate + H2O <-> L-malate | cytosol | 4.2.1.2 | 1004153.3.1766_36.peg or 1004153.3.1767_34.peg or 1004153.3.4483_34.peg or 1004153.3.4513_36.peg | -
MALFADOi: (S)-Malate:FAD oxidoreductase, irreversible | FAD + L-malate -> FADH2 + Oxaloacetate | cytosol | - | WP_000758050.1 or ECAA86_RS10845 | -
MDH2: Malate dehydrogenase (ubiquinone 8 as acceptor) | L-malate + Ubiquinone-8 -> Oxaloacetate + Ubiquinol-8 | cytosol | 1.1.5.4 | 1004153.3.2404_40.peg | -
ME1: malic enzyme (NAD) | L-malate + NAD+ -> CO2 + NADH + Pyruvate | cytosol | 1.1.1.38 | WP_000433461.1 or ECAA86_RS14420 | -
CITL: Citrate Lyase | Citrate -> Acetate + Oxaloacetate | cytosol | 4.1.3.6 | ECAA86_RS18535 or ECAA86_RS18540 or ECAA86_RS18530 | -
SUCD4: succinate dehyrdogenase | FADH2 + Ubiquinone-8 <-> FAD + Ubiquinol-8 | cytosol | 1.3.99.1 | ((ECAA86_RS18080 or ECAA86_RS01275) and (WP_000775540.1 or ECAA86_RS01270 or ECAA86_RS18085 or ECAA86_RS01025)) or ECAA86_RS0121985 or ECAA86_RS18090 | -